One subsystem of AGORA2 Staphylococcus aureus M1095, a genome-scale metabolic model of Staphylococcus aureus M1095, version 2.01: 20 reactions and 19 genes.

1. Deoxyribokinase, EC 2.7.1.15
   ATP + 2-deoxy-D-ribose -> 2-deoxy-D-ribose 5-phosphate(2-) + ADP + H+  (cytosol)
   Genes: U5Q_RS05210

2. 2-Deoxy-D-ribose-5-phosphate acetaldehyde-lyase, EC 4.1.2.4
   2-deoxy-D-ribose 5-phosphate(2-) <-> Acetaldehyde + Glyceraldehyde 3-phosphate  (cytosol)
   Genes: U5Q_RS15220 or U5Q_RS04570

3. Transaldolase, EC 2.2.1.2
   Glyceraldehyde 3-phosphate + Sedoheptulose 7-phosphate <-> D-Erythrose 4-phosphate + D-Fructose 6-phosphate  (cytosol)
   Genes: 1158468.3.1767_41.peg

4. Sedoheptulose 1,7-bisphosphate D-glyceraldehyde-3-phosphate-lyase, EC 4.1.2.13
   Sedoheptulose 1,7-bisphosphate <-> Dihydroxyacetone phosphate + D-Erythrose 4-phosphate  (cytosol)
   Genes: U5Q_RS15160 or U5Q_RS17540

5. Transketolase, EC 2.2.1.1
   D-Erythrose 4-phosphate + D-xylulose 5-phosphate(2-) <-> D-Fructose 6-phosphate + Glyceraldehyde 3-phosphate  (cytosol)
   Genes: 1158468.3.1267_42.peg

6. Transketolase, EC 2.2.1.1
   alpha-D-Ribose 5-phosphate + D-xylulose 5-phosphate(2-) <-> Glyceraldehyde 3-phosphate + Sedoheptulose 7-phosphate  (cytosol)
   Genes: 1158468.3.1267_42.peg

7. ATPSedoheptulose 7-phosphate 1-phosphotransferase, EC 2.7.1.11
   ATP + Sedoheptulose 7-phosphate -> ADP + H+ + Sedoheptulose 1,7-bisphosphate  (cytosol)
   Genes: U5Q_RS12975

8. 2-Deoxy-D-Ribose 1-Phosphate 1, 5-Phosphomutase Ec:5.4.2.7
   2-Deoxy-D-ribose 1-phosphate <-> 2-deoxy-D-ribose 5-phosphate(2-)  (cytosol)
   Genes: U5Q_RS04575

9. glucose 6-phosphate dehydrogenase
   D-Glucose 6-phosphate + NADP+ -> 6-phospho-D-glucono-1,5-lactone + H+ + NADPH  (cytosol)
   Genes: U5Q_RS12015

10. 6-Phosphogluconolactonase, EC 3.1.1.31
   6-phospho-D-glucono-1,5-lactone + H2O -> 6-Phospho-D-gluconate + H+  (cytosol)
   Genes: 1158468.3.1913_32.peg

11. Phosphogluconate Dehydrogenase, EC 1.1.1.351, 1.1.1.44
   6-Phospho-D-gluconate + NADP+ -> CO2 + NADPH + D-ribulose 5-phosphate(2-)  (cytosol)
   Genes: 1158468.3.1498_18.peg

12. Ribulose 5-Phosphate 3-Epimerase, EC 5.1.3.1
   D-ribulose 5-phosphate(2-) <-> D-xylulose 5-phosphate(2-)  (cytosol)
   Genes: U5Q_RS10305

13. Ribose-5-Phosphate Isomerase, EC 5.3.1.6
   alpha-D-Ribose 5-phosphate <-> D-ribulose 5-phosphate(2-)  (cytosol)
   Genes: U5Q_RS16205

14. gluconokinase, EC 2.7.1.12
   ATP + D-gluconate -> 6-Phospho-D-gluconate + ADP + H+  (cytosol)
   Genes: U5Q_RS17035

15. Phosphopentomutase, EC 5.4.2.-, 5.4.2.2, 5.4.2.7
   alpha-D-Ribose 1-phosphate <-> alpha-D-Ribose 5-phosphate  (cytosol)
   Genes: U5Q_RS04575

16. Phosphoribosylpyrophosphate Synthetase, EC 2.7.6.1
   ATP + alpha-D-Ribose 5-phosphate <-> AMP + H+ + 5-Phospho-alpha-D-ribose 1-diphosphate  (cytosol)
   Genes: U5Q_RS06490

17. Ribokinase, EC 2.7.1.15
   ATP + D-ribose -> ADP + H+ + alpha-D-Ribose 5-phosphate  (cytosol)
   Genes: U5Q_RS05210

18. D-Ribulokinase, EC 2.7.1.47
   ATP + D-ribulose -> ADP + H+ + D-ribulose 5-phosphate(2-)  (cytosol)
   Genes: U5Q_RS06815

19. L-ribulokinase (L-ribulose), EC 2.7.1.16
   ATP + L-Ribulose -> ADP + H+ + L-Ribulose 5-phosphate  (cytosol)
   Genes: U5Q_RS06815

20. Xylitol Dehydrogenase (D-Xyulose-Forming), EC 1.1.1.9
   NAD+ + xylitol <-> H+ + NADH + D-xylulose  (cytosol)
   Genes: U5Q_RS05150 or U5Q_RS05130

Genes: U5Q_RS05210, U5Q_RS15220, U5Q_RS04570, U5Q_RS15160, U5Q_RS17540, U5Q_RS12015, 1158468.3.1498_18.peg, U5Q_RS17035, U5Q_RS12975, 1158468.3.1913_32.peg, U5Q_RS04575, U5Q_RS06490, U5Q_RS06815, U5Q_RS10305, U5Q_RS16205, 1158468.3.1767_41.peg, 1158468.3.1267_42.peg, U5Q_RS05150, U5Q_RS05130

Subsystem: Pentose phosphate pathway